One subsystem of 1241616.6 (emmamglass/PATHGENN), a genome-scale metabolic model of Staphylococcus aureus subsp. aureus DSM 20231: 4 reactions and 8 genes.
The model file names no subsystems; reactions are grouped by the subsystem or pathway that their identifiers have in BiGG, VMH, KEGG or MetaCyc, so a group may be only a fragment of its pathway.
Identifiers like reh:H16_B1699 are KEGG genes, often of other species, which seem to stand in for this genome's matching genes.

- cis-3-Chloro-2-propene-1-ol + NAD ⇌ cis-3-Chloroallyl aldehyde + NADH + H+ in the cytosol. cis-3-Chloro-2-propene-1-ol:NAD+ oxidoreductase (EC 1.1.1.1), encoded by reh:H16_B1699 or sac:SACOL0135 or ene:ENT_01630 or sah:SaurJH1_0643.
- H2O + cis-3-Chloroallyl aldehyde → cis-3-Chloroacrylic acid + 3 H+ in the cytosol. rxn06890 (EC 1.2.1.3), encoded by sau:SA1924 or sac:SACOL0154 or sam:MW1861.
- 2-Chloroethanal + H2O + NAD ⇌ Chloroacetic acid + NADH + 2 H+ in the cytosol. Chloroacetaldehyde:NAD+ oxidoreductase (EC 1.2.1.-, 1.2.1.3), encoded by sau:SA1924 or sac:SACOL0154 or sam:MW1861.
- Ethyne + H2O + ATP + H+ + Reducedferredoxin ⇌ Ethylene + ADP + Phosphate + Oxidizedferredoxin in the cytosol. Reduced Ferredoxin:Acetylene Oxidoreductase (Atp-Hydrolysing) (EC 1.18.6.1), encoded by mfs:MFS40622_1279.

Subsystem: Chloroalkane and chloroalkene degradation